Andres (Talon-Jost/SynCom): partial TCA cycle (obligate autotrophs)
Organism: an organism or community that the file does not name
27 reactions and 14 genes.

1. phosphate:oxaloacetate carboxy-lyase (adding phosphate;phosphoenolpyruvate-forming), EC 4.1.1.31
   H2O + CO2 + Phosphoenolpyruvate => Phosphate + H+ + Oxaloacetate  (cytosol)
   Genes: gnl_DSMZ_unitig_0_quiver_consensus_1291466_1294081

2. acetyl-CoA:oxaloacetate C-acetyltransferase (thioester-hydrolysing), EC 2.3.3.3, 2.3.3.16, 2.3.3.1, 4.1.3.7
   H2O + Acetyl-CoA + Oxaloacetate => H+ + CoA + Citrate  (cytosol)
   Genes: gnl_DSMZ_unitig_0_quiver_consensus_2026772_2027866

3. citrate hydroxymutase, EC 4.2.1.3, 4.2.1.4
   Citrate <=> Isocitrate  (cytosol)
   Genes: gnl_DSMZ_unitig_0_quiver_consensus_2027995_2030502

4. Isocitrate:NADP+ oxidoreductase (decarboxylating), EC 1.1.1.42
   NADP + Isocitrate => CO2 + 2-Oxoglutarate + NADPH  (cytosol)
   Genes: gnl_DSMZ_unitig_0_quiver_consensus_4513080_4511827 or gnl_DSMZ_unitig_0_quiver_consensus_4513599_4515773

5. Isocitrate:NADP+ oxidoreductase (decarboxylating), EC 1.1.1.42
   NADP + Isocitrate <=> H+ + NADPH + Oxalosuccinate  (cytosol)
   Genes: gnl_DSMZ_unitig_0_quiver_consensus_4513080_4511827 or gnl_DSMZ_unitig_0_quiver_consensus_4513599_4515773

6. oxalosuccinate carboxy-lyase (2-oxoglutarate-forming), EC 1.1.1.42
   H+ + Oxalosuccinate => CO2 + 2-Oxoglutarate  (cytosol)
   Genes: gnl_DSMZ_unitig_0_quiver_consensus_4513080_4511827 or gnl_DSMZ_unitig_0_quiver_consensus_4513599_4515773

7. Isocitrate:NADP+ oxidoreductase, EC 1.1.1.42
   NADP + D-threo-Isocitric acid <=> H+ + NADPH + Oxalosuccinate  (cytosol)
   Genes: gnl_DSMZ_unitig_0_quiver_consensus_4513080_4511827 or gnl_DSMZ_unitig_0_quiver_consensus_4513599_4515773

8. Isocitrate:NADP+ oxidoreductase, EC 1.1.1.42
   NADP + D-erythro-Isocitric acid <=> H+ + NADPH + Oxalosuccinate  (cytosol)
   Genes: gnl_DSMZ_unitig_0_quiver_consensus_4513080_4511827 or gnl_DSMZ_unitig_0_quiver_consensus_4513599_4515773

9. isocitrate hydro-lyase (cis-aconitate-forming), EC 4.2.1.3, 4.2.1.4
   Isocitrate <=> H2O + cis-Aconitate  (cytosol)
   Genes: gnl_DSMZ_unitig_0_quiver_consensus_2027995_2030502

10. citrate hydro-lyase (cis-aconitate-forming), EC 4.2.1.3, 4.2.1.4
   Citrate <=> H2O + cis-Aconitate  (cytosol)
   Genes: gnl_DSMZ_unitig_0_quiver_consensus_2027995_2030502

11. isocitrate hydro-lyase (cis-aconitate-forming), EC 4.2.1.3, 4.2.1.4
   D-threo-Isocitric acid <=> H2O + cis-Aconitate  (cytosol)
   Genes: gnl_DSMZ_unitig_0_quiver_consensus_2027995_2030502

12. isocitrate hydro-lyase (cis-aconitate-forming), EC 4.2.1.3, 4.2.1.4
   D-erythro-Isocitric acid <=> H2O + cis-Aconitate  (cytosol)
   Genes: gnl_DSMZ_unitig_0_quiver_consensus_2027995_2030502

13. citrate hydroxymutase, EC 4.2.1.3, 4.2.1.4
   Citrate <=> D-threo-Isocitric acid  (cytosol)
   Genes: gnl_DSMZ_unitig_0_quiver_consensus_2027995_2030502

14. Isocitrate:NADP+ oxidoreductase (decarboxylating), EC 1.1.1.42
   NADP + D-threo-Isocitric acid => CO2 + 2-Oxoglutarate + NADPH  (cytosol)
   Genes: gnl_DSMZ_unitig_0_quiver_consensus_4513080_4511827 or gnl_DSMZ_unitig_0_quiver_consensus_4513599_4515773

15. citrate hydroxymutase, EC 4.2.1.3, 4.2.1.4
   Citrate <=> D-erythro-Isocitric acid  (cytosol)
   Genes: gnl_DSMZ_unitig_0_quiver_consensus_2027995_2030502

16. Isocitrate:NADP+ oxidoreductase (decarboxylating), EC 1.1.1.42
   NADP + D-erythro-Isocitric acid => CO2 + 2-Oxoglutarate + NADPH  (cytosol)
   Genes: gnl_DSMZ_unitig_0_quiver_consensus_4513080_4511827 or gnl_DSMZ_unitig_0_quiver_consensus_4513599_4515773

17. (S)-Malate:oxygen oxidoreductase, EC 1.1.5.4, 1.1.3.3
   O2 + L-Malate => H2O2 + Oxaloacetate  (cytosol)
   Genes: gnl_DSMZ_unitig_0_quiver_consensus_2439536_2441149 or gnl_DSMZ_unitig_0_quiver_consensus_5888061_5889524

18. (S)-malate hydro-lyase (fumarate-forming), EC 4.2.1.2
   L-Malate <=> H2O + Fumarate  (cytosol)
   Genes: gnl_DSMZ_unitig_0_quiver_consensus_1055339_1056694 or gnl_DSMZ_unitig_0_quiver_consensus_4995186_4996556 or gnl_DSMZ_unitig_0_quiver_consensus_5563917_5565257 or gnl_DSMZ_unitig_0_quiver_consensus_6948567_6949952

19. fumarate reductase, EC 1.3.5.1
   Fumarate + Menaquinol 8 => Succinate + Menaquinone 8  (cytosol)
   Genes: gnl_DSMZ_unitig_0_quiver_consensus_1882516_1882881 or gnl_DSMZ_unitig_0_quiver_consensus_1882894_1884657 or gnl_DSMZ_unitig_0_quiver_consensus_1884676_1885365

20. fumarate reductase complex (i.e. FRD, involved in anaerobic respiration, repressed in aerobic respiration), EC 1.3.5.1
   Succinate + Ubiquinone-8 => Fumarate + Ubiquinol-8  (cytosol)
   Genes: gnl_DSMZ_unitig_0_quiver_consensus_1882516_1882881 or gnl_DSMZ_unitig_0_quiver_consensus_1882894_1884657 or gnl_DSMZ_unitig_0_quiver_consensus_1884676_1885365

21. fumarate reductase, EC 1.3.5.1
   Fumarate + 2-Demethylmenaquinol 8 => Succinate + 2-Demethylmenaquinone 8  (cytosol)
   Genes: gnl_DSMZ_unitig_0_quiver_consensus_1882516_1882881 or gnl_DSMZ_unitig_0_quiver_consensus_1882894_1884657 or gnl_DSMZ_unitig_0_quiver_consensus_1884676_1885365

22. Succinic dehydrogenase, EC 1.3.5.1
   Succinate + Ubiquinone-6 => Fumarate + Ubiquinol-6  (cytosol)
   Genes: gnl_DSMZ_unitig_0_quiver_consensus_1882516_1882881 or gnl_DSMZ_unitig_0_quiver_consensus_1882894_1884657 or gnl_DSMZ_unitig_0_quiver_consensus_1884676_1885365

23. succinate dehydrogenase (menaquinol 7:0 proton), EC 1.3.5.1
   Fumarate [cytosol] + mql7 [extracellular space] <=> Succinate [cytosol] + Menaquinone 7 [extracellular space]
   Genes: gnl_DSMZ_unitig_0_quiver_consensus_1882516_1882881 or gnl_DSMZ_unitig_0_quiver_consensus_1882894_1884657 or gnl_DSMZ_unitig_0_quiver_consensus_1884676_1885365

24. succinate dehydrogenase (methylmenaquinol 7: 0proton), EC 1.3.5.1
   Fumarate [cytosol] + methymenaquinol 7 [extracellular space] => Succinate [cytosol] + methylmenaquinone 7 [extracellular space]
   Genes: gnl_DSMZ_unitig_0_quiver_consensus_1882516_1882881 or gnl_DSMZ_unitig_0_quiver_consensus_1882894_1884657 or gnl_DSMZ_unitig_0_quiver_consensus_1884676_1885365

25. Malate dehydrogenase (menaquinone 8 as acceptor), EC 1.1.5.4, 1.1.3.3
   L-Malate + Menaquinone 8 => Oxaloacetate + Menaquinol 8  (cytosol)
   Genes: gnl_DSMZ_unitig_0_quiver_consensus_2439536_2441149 or gnl_DSMZ_unitig_0_quiver_consensus_5888061_5889524

26. FAD-dependent malate dehydrogenase, EC 1.1.5.4, 1.1.3.3
   L-Malate + Ubiquinone-8 => Oxaloacetate + Ubiquinol-8  (cytosol)
   Genes: gnl_DSMZ_unitig_0_quiver_consensus_2439536_2441149 or gnl_DSMZ_unitig_0_quiver_consensus_5888061_5889524

27. MDH4, EC 1.1.5.4, 1.1.3.3
   L-Malate + Menaquinone6 => Oxaloacetate + Menaquinol6  (cytosol)
   Genes: gnl_DSMZ_unitig_0_quiver_consensus_2439536_2441149 or gnl_DSMZ_unitig_0_quiver_consensus_5888061_5889524